# Lysine degradation - Streptomyces sp. CNQ-509
KEGG pathway strc00310
Organism: Streptomyces sp. CNQ-509 (Prokaryotes > Bacteria > Actinomycetota > Streptomyces)
Derived from the reference map by orthology, which does not show that the pathway is active here.
Class: Metabolism > Amino acid metabolism

[Lysine degradation, bacteria, L-lysine => glutarate => succinate/acetyl-CoA (module M00957, partly present)]
1) L-Lysine => 5-Aminopentanamide. L-Lysine + Oxygen <=> 5-Aminopentanamide + CO2 + H2O (R00449, EC 1.13.12.2). Catalysed by lysine 2-monooxygenase: AA958_33330.
2) 5-Aminopentanamide => 5-Aminopentanoate. 5-Aminopentanamide + H2O <=> 5-Aminopentanoate + Ammonia (R02273, EC 3.5.1.30). Catalysed by 5-aminopentanamidase: AA958_33325.
3) 5-Aminopentanoate <=> 5-Oxopentanoate. 5-Aminopentanoate + 2-Oxoglutarate <=> 5-Oxopentanoate + L-Glutamate (R02274, EC 2.6.1.48). Catalysed by 4-aminobutyrate aminotransferase / (S)-3-amino-2-methylpropionate transaminase / 5-aminovalerate transaminase: AA958_26200.
4) 5-Oxopentanoate <=> Glutarate. 5-Oxopentanoate + NAD+ + H2O <=> Glutarate + NADH + H+ (R02401, EC 1.2.1.20). Catalysed by succinate-semialdehyde dehydrogenase / glutarate-semialdehyde dehydrogenase: gabD2 (AA958_21570), AA958_34030.
5) Glutarate + 2-Oxoglutarate => (S)-2-Hydroxyglutarate + Succinate. Reaction R12216. No gene is listed for this step.
6) (S)-2-Hydroxyglutarate => 2-Oxoglutarate. (S)-2-Hydroxyglutarate + Quinone <=> 2-Oxoglutarate + Hydroquinone (R12217, EC 1.1.5.13). Catalysed by (S)-2-hydroxyglutarate dehydrogenase: AA958_20085.
7) From the product of step 4: Glutarate => Glutaryl-CoA. Reaction R13035. No gene is listed for this step.
8) Glutaryl-CoA => Crotonoyl-CoA. Glutaryl-CoA + Electron-transferring flavoprotein <=> Crotonoyl-CoA + Reduced electron-transferring flavoprotein + CO2 (R02488, EC 1.3.8.6). Catalysed by glutaryl-CoA dehydrogenase: AA958_04820.
9) Crotonoyl-CoA => (S)-3-Hydroxybutanoyl-CoA. (S)-3-Hydroxybutanoyl-CoA <=> Crotonoyl-CoA + H2O (R03026, EC 4.2.1.17). Catalysed by enoyl-CoA hydratase: AA958_25260; 3-hydroxyacyl-CoA dehydrogenase / enoyl-CoA hydratase / 3-hydroxybutyryl-CoA epimerase: AA958_32065.
10) (S)-3-Hydroxybutanoyl-CoA <=> Acetoacetyl-CoA. (S)-3-Hydroxybutanoyl-CoA + NAD+ <=> Acetoacetyl-CoA + NADH + H+ (R01975, EC 1.1.1.35). Catalysed by 3-hydroxyacyl-CoA dehydrogenase / enoyl-CoA hydratase / 3-hydroxybutyryl-CoA epimerase: AA958_32065.
11) Acetoacetyl-CoA => Acetyl-CoA. 2 Acetyl-CoA <=> CoA + Acetoacetyl-CoA (R00238, EC 2.3.1.9). Catalysed by acetyl-CoA C-acetyltransferase: AA958_11595, AA958_12550, AA958_24995, AA958_32060.

[Further reactions]
Enzyme N6-(dihydrolipoyl)lysine => Enzyme N6-(lipoyl)lysine. Enzyme N6-(dihydrolipoyl)lysine + NAD+ <=> Enzyme N6-(lipoyl)lysine + NADH + H+ (R07618, EC 1.8.1.4). Catalysed by dihydrolipoyl dehydrogenase: AA958_06950.
L-Lysine <=> (3S)-3,6-Diaminohexanoate (R00461, EC 5.4.3.2). Catalysed by lysine 2,3-aminomutase: AA958_12285.
4-Trimethylammoniobutanal => 4-Trimethylammoniobutanoate. 4-Trimethylammoniobutanal + NAD+ + H2O <=> 4-Trimethylammoniobutanoate + NADH + H+ (R03283, EC 1.2.1.3). Catalysed by aldehyde dehydrogenase (NAD+): AA958_04595, AA958_13815, AA958_22140.

[Compounds on the reference map, across all species]
Acetyl-CoA; 2-Oxoglutarate; Glycine; Succinate; L-Lysine; Thiamin diphosphate; Butanoyl-CoA; Acetoacetate; 2-Oxoadipate; Acetoacetyl-CoA; L-Pipecolate; 5-Aminopentanoate; N6-(L-1,3-Dicarboxypropyl)-L-lysine; (S)-2,3,4,5-Tetrahydropyridine-2-carboxylate; Carnitine; Glutarate; Glutaryl-CoA; D-Lysine; Crotonoyl-CoA; L-2-Aminoadipate; 5-Aminopentanamide; (R)-2-Hydroxyglutarate; (3S)-3,6-Diaminohexanoate; (S)-3-Hydroxybutanoyl-CoA; 4-Trimethylammoniobutanal; 4-Trimethylammoniobutanoate; (3S,5S)-3,5-Diaminohexanoate; Procollagen 5-hydroxy-L-lysine; (3S)-3-Hydroxy-N6,N6,N6-trimethyl-L-lysine; Cadaverine; Protein lysine; N6-Acetyl-L-lysine; 5-Acetamidopentanoate; (S)-2-Hydroxyglutarate; 6-Amino-2-oxohexanoate; 5-Oxopentanoate; 5-Phosphooxy-L-lysine; (S)-5-Amino-3-oxohexanoic acid; N6,N6,N6-Trimethyl-L-lysine; D-Lysopine; L-2-Aminoadipate 6-semialdehyde; Delta1-Piperideine-2-carboxylate; 5-(D-Galactosyloxy)-L-lysine-procollagen; (2R,5S)-2,5-Diaminohexanoate; L-3-Aminobutyryl-CoA; Protein N6-methyl-L-lysine; Protein N6,N6-dimethyl-L-lysine; Protein N6,N6,N6-trimethyl-L-lysine; 6-Acetamido-2-oxohexanoate; 2-Amino-5-oxohexanoate; [Dihydrolipoyllysine-residue succinyltransferase] S-glutaryldihydrolipoyllysine; 5-Aminopentanal; Enzyme N6-(lipoyl)lysine; Enzyme N6-(dihydrolipoyl)lysine; L-Hydroxylysine; 4-Carboxy-1-hydroxybutyryl-ThPP

[Related pathways]
Citrate cycle (TCA cycle); Lysine biosynthesis; Penicillin and cephalosporin biosynthesis; Biotin metabolism
